SRR9206004.asm1 (Gibbons-Lab/2021_microbiome_course_data): Cofactor and Prosthetic Group Biosynthesis
Organism: an organism or community that the file does not name
129 reactions and 117 genes.
The model file names no subsystems; reactions are grouped by the subsystem or pathway that their identifiers have in BiGG, VMH, KEGG or MetaCyc, so a group may be only a fragment of its pathway.

- Chorismate + L-Glutamine => 4-amino-4-deoxychorismate + L-Glutamate in the cytosol. 4-amino-4-deoxychorismate synthase (EC 2.6.1.85), encoded by k141_12_414 or k141_12_763 or k141_12_764 or (k141_12_414 and k141_12_764) or (k141_12_763 and k141_12_764).
- 4-amino-4-deoxychorismate => 4-Aminobenzoate + H+ + Pyruvate in the cytosol. 4-aminobenzoate synthase (EC 4.1.3.38), encoded by k141_12_414.
- 4-Aminobenzoate + 6-hydroxymethyl-dihydropterin pyrophosphate => Dihydropteroate + Diphosphate in the cytosol. Dihydropteroate synthase (EC 2.5.1.15), encoded by k141_1_221.
- ATP + Dihydropteroate + L-Glutamate => ADP + 7,8-Dihydrofolate + H+ + Phosphate in the cytosol. Dihydrofolate synthase (EC 6.3.2.12, 6.3.2.17), encoded by k141_5_322.
- 7,8-Dihydrofolate + H+ + NADPH <=> NADP+ + 5,6,7,8-Tetrahydrofolate in the cytosol. Dihydrofolate reductase (EC 1.5.1.3), encoded by k141_21_265 or k141_21_266 or k141_24_26.
- Glyceraldehyde 3-phosphate + H+ + Pyruvate => CO2 + 1-deoxy-D-xylulose 5-phosphate in the cytosol. 1-deoxy-D-xylulose 5-phosphate synthase (EC 2.2.1.7), encoded by k141_33_44 or k141_47_45.
- 1-deoxy-D-xylulose 5-phosphate + H+ + NADPH => 2-C-methyl-D-erythritol 4-phosphate + NADP+ in the cytosol. 1-deoxy-D-xylulose reductoisomerase (EC 1.1.1.267), encoded by k141_21_232.
- 2-C-methyl-D-erythritol 4-phosphate + CTP + H+ => 4-(cytidine 5'-diphospho)-2-C-methyl-D-erythritol + Diphosphate in the cytosol. 2-C-methyl-D-erythritol 4-phosphate cytidylyltransferase (EC 2.7.7.60), encoded by k141_14_36 or k141_21_565.
- 4-(cytidine 5'-diphospho)-2-C-methyl-D-erythritol + ATP => 2-phospho-4-(cytidine 5'-diphospho)-2-C-methyl-D-erythritol + ADP + H+ in the cytosol. 4-(cytidine 5'-diphospho)-2-C-methyl-D-erythritol kinase (EC 2.7.1.148), encoded by k141_12_697.
- 2-phospho-4-(cytidine 5'-diphospho)-2-C-methyl-D-erythritol => 2-C-methyl-D-erythritol 2,4-cyclodiphosphate + CMP in the cytosol. 2-C-methyl-D-erythritol 2,4-cyclodiphosphate synthase (EC 4.6.1.12), encoded by k141_14_36.
- 2-C-methyl-D-erythritol 2,4-cyclodiphosphate + NADH => 1-hydroxy-2-methyl-2-(E)-butenyl 4-diphosphate + H2O + NAD+ in the cytosol. 2C-methyl-D-erythritol 2,4 cyclodiphosphate dehydratase, encoded by k141_48_42 or k141_48_81.
- 1-hydroxy-2-methyl-2-(E)-butenyl 4-diphosphate + H+ + NADH => Dimethylallyl diphosphate + H2O + NAD+ in the cytosol. 1-hydroxy-2-methyl-2-(E)-butenyl 4-diphosphate reductase (dmpp) (EC 1.17.1.2), encoded by k141_21_278 or k141_31_68.
- Dimethylallyl diphosphate + Isopentenyl diphosphate => Geranyl diphosphate + Diphosphate in the cytosol. Dimethylallyltranstransferase (EC 2.5.1.1), encoded by k141_21_275 or k141_2_15.
- Geranyl diphosphate + Isopentenyl diphosphate => Farnesyl diphosphate + Diphosphate in the cytosol. Geranyltranstransferase (EC 2.5.1.10), encoded by k141_1_174 or k141_21_275 or k141_2_15.
- Farnesyl diphosphate + 5 Isopentenyl diphosphate => All-trans-Octaprenyl diphosphate + 5 Diphosphate in the cytosol. Octaprenyl pyrophosphate synthase (EC 2.5.1.90), encoded by k141_2_15.
- 1,4-Dihydroxy-2-naphthoate + H+ + All-trans-Octaprenyl diphosphate => 2-Demethylmenaquinol 8 + CO2 + Diphosphate in the cytosol. 1,4-dihydroxy-2-naphthoate octaprenyltransferase (EC 2.5.1.74), encoded by k141_21_243.
- 2-Demethylmenaquinol 8 + S-Adenosyl-L-methionine => S-Adenosyl-L-homocysteine + H+ + Menaquinol 8 in the cytosol. S-adenosylmethione:2-demthylmenaquinole methyltransferase (menaquinone 8) (EC 2.1.1.163), encoded by k141_33_83.
- Farnesyl diphosphate + 8 Isopentenyl diphosphate + H+ => 8 Diphosphate + Undecaprenyl diphosphate in the cytosol. Undecaprenyl diphosphate synthase (EC 2.5.1.31), encoded by k141_1_174 or (k141_1_174 and k141_2_15).
- 1-hydroxy-2-methyl-2-(E)-butenyl 4-diphosphate + H+ + NADH => H2O + Isopentenyl diphosphate + NAD+ in the cytosol. 1-hydroxy-2-methyl-2-(E)-butenyl 4-diphosphate reductase (ipdp) (EC 1.17.1.2), encoded by k141_21_278 or k141_31_68.
- 1-deoxy-D-xylulose 5-phosphate + NAD+ + O-Phospho-4-hydroxy-L-threonine => CO2 + 2 H2O + H+ + NADH + Pyridoxine 5'-phosphate + Phosphate in the cytosol. Pyridoxine 5'-phosphate synthase, encoded by k141_21_570 or k141_31_33 or (k141_21_570 and k141_31_33).
- O2 + Pyridoxine 5'-phosphate => Hydrogen peroxide + Pyridoxal 5'-phosphate in the cytosol. Pyridoxine 5'-phosphate oxidase (EC 1.4.3.5), encoded by k141_39_158.
- D-Alanine + Pyridoxal 5'-phosphate => Pyridoxamine 5'-phosphate + Pyruvate in the cytosol. D-alanine transaminase, encoded by k141_12_384.
- H2O + Pyridoxamine 5'-phosphate => Phosphate + Pyridoxamine in the cytosol. Hypothetical enyme (EC 3.1.3.74), no gene assigned.
- ATP + Pyridoxamine => ADP + H+ + Pyridoxamine 5'-phosphate in the cytosol. Pyridoxamine kinase (EC 2.7.1.35), encoded by k141_21_137.
- H2O + O2 + Pyridoxamine 5'-phosphate => Hydrogen peroxide + Ammonium + Pyridoxal 5'-phosphate in the cytosol. Pyridoxamine 5'-phosphate oxidase (EC 1.4.3.5), encoded by k141_39_158.
- L-Alanine + Pyridoxal 5'-phosphate => Pyridoxamine 5'-phosphate + Pyruvate in the cytosol. Alanine transaminase, encoded by k141_12_384.
- H2O + Pyridoxal 5'-phosphate => Phosphate + Pyridoxal in the cytosol. Pyridoxal 5-phosphate phosphatase (EC 3.1.3.74), encoded by k141_1_480.
- H2O + Pyridoxine 5'-phosphate => Phosphate + Pyridoxine in the cytosol. Pyridoxine 5-phosphate phosphatase (EC 3.1.3.74), encoded by k141_1_480.
- ATP + Pyridoxine => ADP + H+ + Pyridoxine 5'-phosphate in the cytosol. Pyridoxine kinase (EC 2.7.1.35), encoded by k141_21_137.
- ATP + L-Cysteine + 1-deoxy-D-xylulose 5-phosphate + L-Tyrosine => 4-Hydroxy-benzyl alcohol + 4-Methyl-5-(2-phosphoethyl)-thiazole + L-Alanine + AMP + CO2 + H2O + H+ + Diphosphate in the cytosol. Thiazole phosphate synthesis, encoded by k141_12_649 or k141_12_653 or k141_1_411 or k141_21_488 or (k141_12_653 and k141_1_411) or (k141_12_649 and k141_12_652 and k141_12_653) or (k141_12_647 and k141_12_649 and k141_12_652 and k141_12_653) or (k141_12_649 and k141_12_652 and k141_12_653 and k141_21_566).
- 2-Methyl-4-amino-5-hydroxymethylpyrimidine diphosphate + 4-Methyl-5-(2-phosphoethyl)-thiazole + H+ => Diphosphate + Thiamin monophosphate in the cytosol. Thiamine-phosphate diphosphorylase (EC 2.5.1.3), encoded by k141_12_432 or k141_12_648.
- ATP + Thiamin monophosphate => ADP + Thiamine diphosphate in the cytosol. Thiamine-phosphate kinase (EC 2.7.4.16), encoded by k141_21_5.
- 2-Oxoglutarate + H+ + Thiamine diphosphate => CO2 + Succinate semialdehyde-thiamin diphosphate anion in the cytosol. 2-oxoglutarate decarboxylase (EC 4.1.1.71), encoded by k141_39_346.
- Isochorismate + Succinate semialdehyde-thiamin diphosphate anion => 2-Succinyl-6-hydroxy-2,4-cyclohexadiene-1-carboxylate + Pyruvate + Thiamine diphosphate in the cytosol. 2-succinyl-6-hydroxy-2,4-cyclohexadiene 1-carboxylate synthase, encoded by k141_39_346.
- 2-Succinyl-6-hydroxy-2,4-cyclohexadiene-1-carboxylate => H2O + O-Succinylbenzoate in the cytosol. O-succinylbenzoate-CoA synthase (EC 4.2.1.113), no gene assigned.
- ATP + CoA + O-Succinylbenzoate => AMP + Diphosphate + O-Succinylbenzoyl-CoA in the cytosol. O-succinylbenzoate-CoA ligase (EC 6.2.1.26), encoded by k141_4_7.
- H+ + O-Succinylbenzoyl-CoA => 1,4-dihydroxy-2-napthoyl-CoA + H2O in the cytosol. 1,4-dihydroxy-2-napthoyl-CoA synthase, encoded by k141_39_344.
- 1,4-dihydroxy-2-napthoyl-CoA + H2O => CoA + 1,4-Dihydroxy-2-naphthoate + H+ in the cytosol. 1,4-dihydroxy-2-napthoyl-CoA thioesterase, encoded by k141_39_348.
- O-Succinylbenzoyl-CoA => CoA + 1,4-Dihydroxy-2-naphthoate in the cytosol. Naphthoate synthase (EC 4.1.3.36), encoded by k141_39_344.
- H2O + Thiamine diphosphate => H+ + Phosphate + Thiamin monophosphate in the cytosol. Thiamin pyrophosphatase (EC 3.6.1.-, 3.6.1.15), encoded by k141_7_49.
- L-Alanine + H+ + Pimeloyl-CoA <=> 8-Amino-7-oxononanoate + CO2 + CoA in the cytosol. 8-amino-7-oxononanoate synthase (EC 2.3.1.47), encoded by k141_12_159 or k141_12_547 or k141_39_24 or k141_5_308.
- 8-Amino-7-oxononanoate + S-Adenosyl-L-methionine <=> S-Adenosyl-4-methylthio-2-oxobutanoate + 7,8-Diaminononanoate in the cytosol. Adenosylmethionine-8-amino-7-oxononanoate transaminase (EC 2.6.1.62), encoded by k141_39_23.
- ATP + CO2 + 7,8-Diaminononanoate => ADP + Dethiobiotin + 3 H+ + Phosphate in the cytosol. Dethiobiotin synthase (EC 6.3.3.3), encoded by k141_39_26.
- L-Cysteine + Dethiobiotin <=> L-Alanine + Biotin + 2 H+ in the cytosol. Biotin synthase (ala-L producing), encoded by k141_39_23.
- Dethiobiotin + 2 Sulfur <=> Biotin + Hydrogen sulfide in the cytosol. Biotin synthase (EC 2.8.1.6), encoded by k141_39_23.
- S-Adenosyl-L-methionine + Dethiobiotin + Sulfur => Biotin + 5'-Deoxyadenosine + H+ + L-Methionine in the cytosol. Biotin synthase (EC 2.8.1.6), encoded by k141_39_23.
- 5'-Deoxyadenosine + H2O => 5'-deoxyribose + Adenine in the cytosol. 5'-deoxyadenosine nuclosidase, no gene assigned.
- 2 S-Adenosyl-L-methionine + Dethiobiotin + Sulfur => Biotin + 2 5'-Deoxyadenosine + 2 L-Methionine in the cytosol. DTBTST, encoded by k141_39_23.
- ATP + L-Glutamate + TRNA (Glu) => AMP + L-Glutamyl-tRNA(Glu) + Diphosphate in the cytosol. Glutamyl-tRNA synthetase (EC 6.1.1.17, 6.1.1.24), encoded by k141_47_132 or k141_5_408.
- L-Glutamyl-tRNA(Glu) + H+ + NADPH => L-Glutamate 1-semialdehyde + NADP+ + TRNA (Glu) in the cytosol. Glutamyl-tRNA reductase (EC 1.2.1.70), no gene assigned.
- L-Glutamate 1-semialdehyde <=> 5-Amino-4-oxopentanoate in the cytosol. Glutamate-1-semialdehyde aminotransferase (EC 5.4.3.8), encoded by k141_21_521.
- 2 5-Amino-4-oxopentanoate => 2 H2O + H+ + Porphobilinogen in the cytosol. Porphobilinogen synthase (EC 4.2.1.24), no gene assigned.
- H2O + 4 Porphobilinogen => Hydroxymethylbilane + 4 Ammonium in the cytosol. Hydroxymethylbilane synthase (EC 2.5.1.61, 4.3.1.8), no gene assigned.
- Hydroxymethylbilane => H2O + Uroporphyrinogen III in the cytosol. Uroporphyrinogen-III synthase (EC 4.2.1.75), no gene assigned.
- 2 S-Adenosyl-L-methionine + Uroporphyrinogen III => 2 S-Adenosyl-L-homocysteine + Dihydrosirohydrochlorin + H+ in the cytosol. Uroporphyrinogen methyltransferase (EC 2.1.1.107), encoded by k141_12_370 or k141_12_640.
- Dihydrosirohydrochlorin + NAD+ => H+ + NADH + Sirohydrochlorin in the cytosol. Sirohydrochlorin dehydrogenase (NAD) (EC 1.3.1.76), encoded by k141_12_370 or k141_12_640.
- Fe2+ + Sirohydrochlorin => 3 H+ + Siroheme in the cytosol. Sirohydrochlorin ferrochelatase (EC 4.99.1.4), encoded by k141_12_370 or k141_12_640.
- 4 H+ + Uroporphyrinogen III => 4 CO2 + Coproporphyrinogen III in the cytosol. Uroporphyrinogen decarboxylase (uroporphyrinogen III) (EC 4.1.1.37), no gene assigned.
- Coproporphyrinogen III + 2 H+ + O2 => 2 CO2 + 2 H2O + Protoporphyrinogen IX in the cytosol. Coproporphyrinogen oxidase (O2 required) (EC 1.3.3.3), encoded by k141_12_85 or k141_21_441.
- 1.5 O2 + Protoporphyrinogen IX => 3 H2O + Protoporphyrin in the cytosol. Protoporphyrinogen oxidase (aerobic) (EC 1.3.3.4), encoded by k141_1_171.
- Fe2+ + Protoporphyrin => 2 H+ + Protoheme in the cytosol. Ferrochelatase (EC 4.99.1.1), encoded by k141_12_395.
- 2 S-Adenosyl-L-methionine + Coproporphyrinogen III => 2 CO2 + 2 5'-Deoxyadenosine + 2 L-Methionine + Protoporphyrinogen IX in the cytosol. Oxygen Independent coproporphyrinogen-III oxidase (EC 1.3.98.3, 1.3.99.22), encoded by k141_12_116 or k141_12_85 or k141_21_441.
- L-Glutamate + 2-Oxo-3-hydroxy-4-phosphobutanoate <=> 2-Oxoglutarate + O-Phospho-4-hydroxy-L-threonine in the cytosol. O-Phospho-4-hydroxy-L-threonine:2-oxoglutarate aminotransferase (EC 2.6.1.52), encoded by k141_12_222.
- 2-Oxoglutarate + H+ + Isochorismate => 2-succinyl-5-enolpyruvyl-6-hydroxy-3-cyclohexene-1-carboxylate + CO2 in the cytosol. 2-succinyl-5-enolpyruvyl-6-hydroxy-3-cyclohexene-1-carboxylate synthase (EC 2.2.1.9), encoded by k141_39_346.
- 2-succinyl-5-enolpyruvyl-6-hydroxy-3-cyclohexene-1-carboxylate => 2-Succinyl-6-hydroxy-2,4-cyclohexadiene-1-carboxylate + Pyruvate in the cytosol. 2-succinyl-6-hydroxy-2,4-cyclohexadiene 1-carboxylate synthase (EC 4.2.99.20), encoded by k141_39_346.
- H2O + O-Phospho-4-hydroxy-L-threonine => 4-Hydroxy-L-threonine + Phosphate in the cytosol. 4-Hydroxy-L-threonine synthase (EC 4.2.3.1), encoded by k141_1_84.
- Adenosyl cobinamide + ATP => Adenosyl cobinamide phosphate + ADP + H+ in the cytosol. Adenosyl cobinamide kinase (EC 2.7.1.156), encoded by k141_12_608.
- 2-Demethylmenaquinone 8 + S-Adenosyl-L-methionine => S-Adenosyl-L-homocysteine + H+ + Menaquinone 8 in the cytosol. S-adenosylmethione:2-demethylmenaquinone methyltransferase, encoded by k141_33_83.
- L-Aspartate + Menaquinone 8 => H+ + Iminoaspartate + Menaquinol 8 in the cytosol. L-aspartate oxidase, encoded by k141_7_72.
- Dihydroxyacetone phosphate + Iminoaspartate => 2 H2O + Phosphate + Quinolinate in the cytosol. Quinolinate synthase (EC 2.5.1.72), encoded by k141_7_50.
- 2 H+ + 5-Phospho-alpha-D-ribose 1-diphosphate + Quinolinate => CO2 + Nicotinate D-ribonucleotide + Diphosphate in the cytosol. Nicotinate-nucleotide diphosphorylase (carboxylating) (EC 2.4.2.19), encoded by k141_39_144.
- 5-amino-1-(5-phospho-D-ribosyl)imidazole + H2O + NAD+ => 4-Amino-2-methyl-5-phosphomethylpyrimidine + 2 Formate + 3 H+ + NADH in the cytosol. 4-amino-2-methyl-5-phosphomethylpyrimidine synthetase, encoded by k141_12_650.
- 4-Amino-2-methyl-5-phosphomethylpyrimidine + ATP => 2-Methyl-4-amino-5-hydroxymethylpyrimidine diphosphate + ADP in the cytosol. Phosphomethylpyrimidine kinase (EC 2.7.4.7), encoded by k141_12_432 or k141_21_137.
- L-Aspartate + H+ => Beta-Alanine + CO2 in the cytosol. Aspartate 1-decarboxylase (EC 4.1.1.11, 4.1.1.15), encoded by k141_1_224 or k141_31_100.
- Beta-Alanine + ATP + (R)-Pantoate => AMP + H+ + (R)-Pantothenate + Diphosphate in the cytosol. Pantothenate synthase (EC 6.3.2.1), encoded by k141_31_101.
- ATP + (R)-Pantothenate => D-4'-Phosphopantothenate + ADP + H+ in the cytosol. Pantothenate kinase (EC 2.7.1.33), no gene assigned.
- D-4'-Phosphopantothenate + CTP + L-Cysteine => N-((R)-4-Phosphopantothenoyl)-L-cysteine + CMP + H+ + Diphosphate in the cytosol. Phosphopantothenate-cysteine ligase (EC 6.3.2.5), encoded by k141_5_317.
- N-((R)-4-Phosphopantothenoyl)-L-cysteine + H+ => CO2 + Pantetheine 4'-phosphate in the cytosol. Phosphopantothenoylcysteine decarboxylase (EC 4.1.1.36), encoded by k141_5_317.
- ATP + H+ + Pantetheine 4'-phosphate => Dephospho-CoA + Diphosphate in the cytosol. Pantetheine-phosphate adenylyltransferase (EC 2.7.7.3), encoded by k141_7_11.
- ATP + Dephospho-CoA => ADP + CoA + H+ in the cytosol. Dephospho-CoA kinase (EC 2.7.1.24), encoded by k141_32_20.
- L-Aspartate + Ubiquinone-8 => H+ + Iminoaspartate + Ubiquinol-8 in the cytosol. L-aspartate oxidase, encoded by k141_7_72.
- L-Aspartate + Fumarate => H+ + Iminoaspartate + Succinate in the cytosol. L-aspartate oxidase (EC 1.5.99), encoded by k141_7_72.
- L-Aspartate + O2 => Hydrogen peroxide + H+ + Iminoaspartate in the cytosol. L-aspartate oxidase (EC 1.4.3.16), encoded by k141_7_72.
- ATP + CoA + Pimelate => AMP + Pimeloyl-CoA + Diphosphate in the cytosol. 6-carboxyhexanoate-CoA ligase (EC 6.2.1.14), no gene assigned.
- D-Ribulose 5-phosphate => 3,4-dihydroxy-2-butanone 4-phosphate + Formate in the cytosol. 3,4-Dihydroxy-2-butanone-4-phosphate synthase (EC 4.1.99.12), encoded by k141_1_100 or k141_44_108 or k141_44_63.
- 4-(1-D-Ribitylamino)-5-aminouracil + 3,4-dihydroxy-2-butanone 4-phosphate => 6,7-Dimethyl-8-(1-D-ribityl)lumazine + 2 H2O + Phosphate in the cytosol. Riboflavin synthase (EC 2.5.1.78, 2.5.1.9), encoded by k141_31_147 or k141_5_415 or (k141_31_147 and k141_5_415).
- 2 6,7-Dimethyl-8-(1-D-ribityl)lumazine => 4-(1-D-Ribitylamino)-5-aminouracil + Riboflavin C17H20N4O6 in the cytosol. Riboflavin synthase (EC 2.5.1.9), encoded by k141_31_147 or k141_5_415 or (k141_31_147 and k141_5_415).
- ATP + Riboflavin C17H20N4O6 => ADP + FMN C17H19N4O9P + H+ in the cytosol. Riboflavin kinase (EC 2.7.1.26), encoded by k141_48_61 or k141_48_62.
- ATP + FMN C17H19N4O9P + H+ => FAD + Diphosphate in the cytosol. FMN adenylyltransferase (EC 2.7.7.2), encoded by k141_48_61 or k141_48_62.
- FMN C17H19N4O9P + H+ + NADPH => Reduced FMN + NADP+ in the cytosol. FMN reductase (EC 1.5.1.-, 1.5.1.38, 1.5.1.39), encoded by k141_12_778 or k141_36_56.
- ATP + 1-deoxy-D-xylulose => ADP + 1-deoxy-D-xylulose 5-phosphate + H+ in the cytosol. 1-Deoxy-D-xylulose kinase (EC 2.7.1), encoded by k141_12_435.
- D-Erythrose 4-phosphate + H2O + NAD+ <=> 4-Phospho-D-erythronate + 2 H+ + NADH in the cytosol. Erythrose 4-phosphate dehydrogenase (EC 1.2.1.72), encoded by k141_31_137.
- 4-Phospho-D-erythronate + NAD+ <=> H+ + NADH + 2-Oxo-3-hydroxy-4-phosphobutanoate in the cytosol. Erythronate 4-phosphate (4per) dehydrogenase (EC 1.1.1.290), encoded by k141_1_457 or k141_39_154.
- ATP + GDP => AMP + H+ + Guanosine 3',5'-bis(diphosphate) in the cytosol. GDP diphosphokinase (EC 2.7.6.5), encoded by k141_12_348 or k141_29_58.
- H2O + Guanosine 3',5'-bis(diphosphate) => GDP + Diphosphate in the cytosol. Guanosine-3',5'-bis(diphosphate) 3'-diphosphatase (EC 3.1.7.2), encoded by k141_29_58 or k141_31_63.
- Oxidized glutathione + H+ + NADPH <=> 2 Reduced glutathione + NADP+ in the cytosol. Glutathione oxidoreductase (EC 1.8.1.7), encoded by k141_1_120 or k141_39_124.
- Reduced glutathione + H2O => Cys Gly + L-Glutamate in the periplasm. Glutathione hydralase (periplasmic) (EC 3.4.19.13), no gene assigned.
- GTP + H2O => 2-Amino-4-hydroxy-6-(erythro-1,2,3-trihydroxypropyl)dihydropteridine triphosphate + Formate + H+ in the cytosol. GTP cyclohydrolase I (EC 3.5.4.16), encoded by k141_21_557.
- 2-Amino-4-hydroxy-6-(erythro-1,2,3-trihydroxypropyl)dihydropteridine triphosphate + H2O => Dihydroneopterin monophosphate + H+ + Diphosphate in the cytosol. Dihydroneopterin triphosphate pyrophosphatase (EC 3.6.1.67), encoded by k141_12_236 or k141_36_21 or k141_5_264.
- Dihydroneopterin monophosphate + H2O => Dihydroneopterin + Phosphate in the cytosol. Dihydroneopterin monophosphate dephosphorylase (EC 3.6.1.-), encoded by k141_12_236 or k141_36_21 or k141_6_8.
- Dihydroneopterin <=> 6-hydroxymethyl dihydropterin + Glycolaldehyde in the cytosol. Dihydroneopterin aldolase reversible (EC 4.1.2.25), encoded by k141_21_408 or k141_5_99.
- 6-hydroxymethyl dihydropterin + ATP => 6-hydroxymethyl-dihydropterin pyrophosphate + AMP + H+ in the cytosol. 6-hydroxymethyl-dihydropterin pyrophosphokinase (EC 2.7.6.3), encoded by k141_1_221 or k141_7_104.
- GTP + 3 H2O => 2,5-Diamino-6-(ribosylamino)-4-(3H)-pyrimidinone 5'-phosphate + Formate + 2 H+ + Diphosphate in the cytosol. GTP cyclohydrolase II (25drapp) (EC 3.5.4.25), encoded by k141_1_100.
- 2,5-Diamino-6-(ribosylamino)-4-(3H)-pyrimidinone 5'-phosphate + H2O + H+ => 5-Amino-6-(5'-phosphoribosylamino)uracil + Ammonium in the cytosol. Diaminohydroxyphosphoribosylaminopryrimidine deaminase (25drapp) (EC 3.5.4.26), encoded by k141_1_172.
- 5-Amino-6-(5'-phosphoribosylamino)uracil + H+ + NADPH => 5-Amino-6-(5'-phosphoribitylamino)uracil + NADP+ in the cytosol. 5-amino-6-(5-phosphoribosylamino)uracil reductase (EC 1.1.1.193), encoded by k141_1_172.
- 5-Amino-6-(5'-phosphoribitylamino)uracil + H2O => 4-(1-D-Ribitylamino)-5-aminouracil + Phosphate in the cytosol. Pyrimidine phosphatase (EC 3.1.3.-, 3.1.3.104), encoded by k141_31_115 or (k141_31_147 and k141_5_415).
- ATP + GTP => AMP + Guanosine 3'-diphosphate 5'-triphosphate + H+ in the cytosol. GTP diphosphokinase (EC 2.7.6.5), encoded by k141_12_348 or k141_29_58.
- Guanosine 3'-diphosphate 5'-triphosphate + H2O => GTP + Diphosphate in the cytosol. Guanosine 3'-diphosphate 5'-triphosphate 3'-diphosphatase (EC 3.1.7.2), encoded by k141_29_58 or k141_31_63.
- 4-Methyl-5-(2-hydroxyethyl)-thiazole + ATP => 4-Methyl-5-(2-phosphoethyl)-thiazole + ADP + H+ in the cytosol. Hydroxyethylthiazole kinase (EC 2.7.1.50), encoded by k141_12_648 or k141_21_488 or k141_21_566.
- 4-Amino-5-hydroxymethyl-2-methylpyrimidine + ATP => 4-Amino-2-methyl-5-phosphomethylpyrimidine + ADP + H+ in the cytosol. Hydroxymethylpyrimidine kinase (ATP) (EC 2.7.1.49), encoded by k141_12_432.
- Chorismate <=> Isochorismate in the cytosol. Isochorismate synthase (EC 5.4.4.2), encoded by k141_39_346 or k141_39_347.
- H2O + Isochorismate => 2,3-Dihydro-2,3-dihydroxybenzoate + Pyruvate in the cytosol. Isochorismatase (EC 3.3.2.1), encoded by k141_12_187.
- 2,3-Dihydro-2,3-dihydroxybenzoate + NAD+ <=> 2,3-Dihydroxybenzoate + H+ + NADH in the cytosol. 2,3-dihydro-2,3-dihydroxybenzoate dehydrogenase (EC 1.3.1.28), encoded by k141_12_273 or k141_24_26.
- ATP + Lipoate + H+ => Lipoyl-AMP + Diphosphate in the cytosol. Lipoate-ATP adenylate transferase (EC 2.7.7.63, 6.3.1.20), encoded by k141_39_8.
- Lipoyl-AMP => AMP + Lipoate (protein bound) in the cytosol. Lipoyl-adenylate protein ligase, encoded by k141_39_8.
- 3-Methyl-2-oxobutanoate + H2O + 5,10-Methylenetetrahydrofolate => 2-Dehydropantoate + 5,6,7,8-Tetrahydrofolate in the cytosol. 3-methyl-2-oxobutanoate hydroxymethyltransferase (EC 2.1.2.11), encoded by k141_12_345.
- 2-Dehydropantoate + H+ + NADPH => NADP+ + (R)-Pantoate in the cytosol. 2-dehydropantoate 2-reductase (EC 1.1.1.169), encoded by k141_21_288.
- H2O + NAD+ => AMP + 2 H+ + NMN in the cytosol. NAD diphosphatase (EC 3.6.1.22, 3.6.1.9), encoded by k141_12_438 or k141_12_573 or k141_39_126.
- ATP + H+ + NMN => NAD+ + Diphosphate in the cytosol. Nicotinamide-nucleotide adenylyltransferase (EC 2.7.7.1, 2.7.7.18), encoded by k141_21_241.
- H2O + NMN => Ammonium + Nicotinate D-ribonucleotide in the cytosol. Nicotinamide-nucleotide amidase (EC 3.5.1.42), encoded by k141_12_601.
- ATP + NAD+ => ADP + H+ + NADP+ in the cytosol. NAD kinase (EC 2.7.1.23), encoded by k141_21_571.
- H2O + NAD+ => ADPribose + H+ + Nicotinamide in the cytosol. NAD nucleosidase (EC 3.2.2.5, 3.2.2.6, 3.5.1.-), no gene assigned.
- ATP + Deamino-NAD+ + Ammonium => AMP + H+ + NAD+ + Diphosphate in the cytosol. NAD synthase (nh3) (EC 6.3.1.5, 6.3.5.1), encoded by k141_5_162.
- ATP + H2O + Nicotinate + 5-Phospho-alpha-D-ribose 1-diphosphate => ADP + Nicotinate D-ribonucleotide + Phosphate + Diphosphate in the cytosol. Nicotinic acid mononucleotide pyrophosphorylase (EC 6.3.4.21), encoded by k141_21_62.
- ATP + N Ribosylnicotinamide => ADP + H+ + NMN in the cytosol. Ribosylnicotinamide kinase (EC 2.7.1.22), no gene assigned.
- H+ + L-Threonine O-3-phosphate => D-1-Aminopropan-2-ol O-phosphate + CO2 in the cytosol. L threonine phosphate decarboxylase (EC 4.1.1.81), encoded by k141_12_613.
- S-Adenosyl-L-methionine + NADPH + L-Tyrosine => P-Cresol + 5'-Deoxyadenosine + Dehydroglycine + H+ + L-Methionine + NADP+ in the cytosol. Tyrosine lyase (EC 4.1.99.19), encoded by k141_12_649.
- 2 [4Fe-4S] iron-sulfur cluster + Hydrogen peroxide + 2 H+ => 2 [3Fe-4S] damaged iron-sulfur cluster + 2 Iron (Fe3+) + 2 H2O in the cytosol. Iron-sulfur cluster damage (peroxide, spontaneous), spontaneous (no gene).
- [3Fe-4S] damaged iron-sulfur cluster + Fe2+ => [4Fe-4S] iron-sulfur cluster in the cytosol. Iron-sulfur cluster repair, encoded by k141_21_38.

Genes: k141_1_84, k141_12_414, k141_12_763, k141_12_764, k141_12_608, k141_12_384, k141_39_23, k141_33_83, k141_12_650, k141_12_159, k141_12_547, k141_39_24, k141_5_308, k141_1_172, k141_1_224, k141_31_100, k141_7_72, k141_12_697, k141_12_85, k141_21_441, k141_12_116, k141_1_100, k141_44_108, k141_44_63, k141_39_26, k141_12_273, k141_24_26, k141_21_265, k141_21_266, k141_5_322, k141_21_243, k141_39_344, k141_39_348, k141_21_408, k141_5_99, k141_1_221, k141_21_275, k141_2_15, k141_21_278, k141_31_68, k141_12_236, k141_36_21, k141_6_8, k141_5_264, k141_32_20, k141_21_288, k141_21_232, k141_33_44, k141_47_45, k141_12_435, k141_31_137, k141_12_395, k141_21_38, k141_48_61, k141_48_62, k141_12_778, k141_36_56, k141_21_521, k141_12_348, k141_29_58, k141_31_63, k141_47_132, k141_5_408, k141_1_174, k141_1_120, k141_39_124, k141_21_557, k141_12_648, k141_21_488, k141_21_566, k141_12_432, k141_7_104, k141_39_346, k141_39_347, k141_12_187, k141_39_8, k141_48_42, k141_48_81, k141_14_36, k141_21_565, k141_12_345, k141_12_438, k141_12_573, k141_39_126, k141_21_571, k141_5_162, k141_21_62, k141_21_241, k141_12_601, k141_39_144, k141_12_222, k141_31_101, k141_39_158, k141_21_570, k141_31_33, k141_1_480, k141_1_457, k141_39_154, k141_31_115, k141_31_147, k141_5_415, k141_21_137, k141_5_317, k141_1_171, k141_7_11, k141_7_50, k141_12_370, k141_12_640, k141_4_7, k141_7_49, k141_12_613, k141_12_649, k141_12_653, k141_1_411, k141_12_652, k141_12_647, k141_21_5